anaerobic energy metabolism (invertebrates, cytosol) in an organism or community that the file does not name
Subsystem of Mada85 (Talon-Jost/SynCom), a genome-scale metabolic model of an organism or community that the file does not name. It holds 20 reactions and 7 genes.

1. L-Alanine:2-oxoglutarate aminotransferase (rxn00191_c0), EC 2.6.1.2
   2-Oxoglutarate + L-Alanine ⇌ Pyruvate + L-Glutamate  (cytosol)
   Genes: gnl_DSMZ_unitig_0_quiver_consensus_2837913_2839112

2. L-Aspartate:2-oxoglutarate aminotransferase (rxn00260_c0), EC 2.6.1.1
   2-Oxoglutarate + L-Aspartate ⇌ L-Glutamate + Oxaloacetate  (cytosol)
   Genes: gnl_DSMZ_unitig_0_quiver_consensus_539449_538238

3. L-Phenylalanine:2-oxoglutarate aminotransferase (rxn00493_c0), EC 2.6.1.1, 2.6.1.57, 2.6.1.27
   2-Oxoglutarate + L-Phenylalanine ⇌ L-Glutamate + Phenylpyruvate  (cytosol)
   Genes: gnl_DSMZ_unitig_0_quiver_consensus_539449_538238

4. L-Tyrosine:2-oxoglutarate aminotransferase (rxn00527_c0), EC 2.6.1.1
   2-Oxoglutarate + L-Tyrosine ⇌ L-Glutamate + p-hydroxyphenylpyruvate  (cytosol)
   Genes: gnl_DSMZ_unitig_0_quiver_consensus_539449_538238

5. L-Cysteine:2-oxoglutarate aminotransferase (rxn00647_c0), EC 2.6.1.1
   2-Oxoglutarate + L-Cysteine ⇌ L-Glutamate + Mercaptopyruvate  (cytosol)
   Genes: gnl_DSMZ_unitig_0_quiver_consensus_539449_538238

6. L-Cysteate:2-oxoglutarate aminotransferase (rxn01757_c0), EC 2.6.1.1
   2-Oxoglutarate + L-Cysteate ⇌ L-Glutamate + 3-Sulfopyruvate  (cytosol)
   Genes: gnl_DSMZ_unitig_0_quiver_consensus_539449_538238

7. 3-Sulfino-L-alanine:2-oxoglutarate aminotransferase (rxn01906_c0), EC 2.6.1.1
   2-Oxoglutarate + 3-Sulfinoalanine ⇌ L-Glutamate + 3-Sulfinopyruvate  (cytosol)
   Genes: gnl_DSMZ_unitig_0_quiver_consensus_539449_538238

8. L-erythro-4-Hydroxyglutamate:2-oxoglutarate aminotransferase (rxn15507_c0), EC 2.6.1.1
   2-Oxoglutarate + (2S,4R)-2-amino-4-hydroxypentanedioate ⇌ L-Glutamate + (2R)-2-hydroxy-4-oxopentanedioate  (cytosol)
   Genes: gnl_DSMZ_unitig_0_quiver_consensus_539449_538238

9. (S)-malate:NAD+ oxidoreductase (rxn00248_c0), EC 1.1.1.37
   NAD + L-Malate ⇌ H+ + NADH + Oxaloacetate  (cytosol)
   Genes: gnl_DSMZ_unitig_0_quiver_consensus_2477618_2478604

10. GTP:oxaloacetate carboxy-lyase (adding GTP;phosphoenolpyruvate-forming) (rxn00305_c0), EC 4.1.1.32
   Oxaloacetate + GTP → CO2 + Phosphoenolpyruvate + GDP  (cytosol)
   Genes: gnl_DSMZ_unitig_0_quiver_consensus_2852178_2853947

11. ATP:pyruvate 2-O-phosphotransferase (rxn00148_c0), EC 2.7.1.40
   H+ + ADP + Phosphoenolpyruvate → Pyruvate + ATP  (cytosol)
   Genes: gnl_DSMZ_unitig_0_quiver_consensus_1800270_1798864

12. GTP:pyruvate 2-O-phosphotransferase (rxn00304_c0), EC 2.7.1.40
   H+ + Phosphoenolpyruvate + GDP → Pyruvate + GTP  (cytosol)
   Genes: gnl_DSMZ_unitig_0_quiver_consensus_1800270_1798864

13. CTP:pyruvate 2-O-phosphotransferase (rxn00411_c0), EC 2.7.1.40
   H+ + Phosphoenolpyruvate + CDP → Pyruvate + CTP  (cytosol)
   Genes: gnl_DSMZ_unitig_0_quiver_consensus_1800270_1798864

14. UTP:pyruvate 2-O-phosphotransferase (rxn00460_c0), EC 2.7.1.40
   H+ + UDP + Phosphoenolpyruvate → Pyruvate + UTP  (cytosol)
   Genes: gnl_DSMZ_unitig_0_quiver_consensus_1800270_1798864

15. ITP:pyruvate 2-O-phosphotransferase (rxn00517_c0), EC 2.7.1.40
   H+ + Phosphoenolpyruvate + IDP → Pyruvate + ITP  (cytosol)
   Genes: gnl_DSMZ_unitig_0_quiver_consensus_1800270_1798864

16. ITP:oxaloacetate carboxy-lyase (adding ITP; phosphoenolpyruvate-forming) (rxn00519_c0), EC 4.1.1.32
   Oxaloacetate + ITP → CO2 + Phosphoenolpyruvate + IDP  (cytosol)
   Genes: gnl_DSMZ_unitig_0_quiver_consensus_2852178_2853947

17. dATP:pyruvate 2-O-phosphotransferase (rxn00840_c0), EC 2.7.1.40
   H+ + Phosphoenolpyruvate + dADP → Pyruvate + dATP  (cytosol)
   Genes: gnl_DSMZ_unitig_0_quiver_consensus_1800270_1798864

18. dGTP:pyruvate 2-O-phosphotransferase (rxn01354_c0), EC 2.7.1.40
   H+ + Phosphoenolpyruvate + dGDP → Pyruvate + dGTP  (cytosol)
   Genes: gnl_DSMZ_unitig_0_quiver_consensus_1800270_1798864

19. NTP:pyruvate O2-phosphotransferase (rxn01667_c0), EC 2.7.1.40
   H+ + Phosphoenolpyruvate + NDP → Pyruvate + NTP  (cytosol)
   Genes: gnl_DSMZ_unitig_0_quiver_consensus_1800270_1798864

20. alanine racemase (rxn00283_c0), EC 5.1.1.10, 5.1.1.1
   L-Alanine ⇌ D-Alanine  (cytosol)
   Genes: gnl_DSMZ_unitig_0_quiver_consensus_2534983_2534297 or gnl_DSMZ_unitig_0_quiver_consensus_2550382_2549342

Genes: gnl_DSMZ_unitig_0_quiver_consensus_1800270_1798864, gnl_DSMZ_unitig_0_quiver_consensus_2837913_2839112, gnl_DSMZ_unitig_0_quiver_consensus_2477618_2478604, gnl_DSMZ_unitig_0_quiver_consensus_539449_538238, gnl_DSMZ_unitig_0_quiver_consensus_2534983_2534297, gnl_DSMZ_unitig_0_quiver_consensus_2550382_2549342, gnl_DSMZ_unitig_0_quiver_consensus_2852178_2853947